A KEGG organism pathway
Organism: Cutibacterium acnes HL096PA1 (Prokaryotes > Bacteria > Actinomycetota > Cutibacterium)
Projected from a reference pathway through KEGG orthologs, so not all of it need apply to this organism.

Reaction sequence 1 (genes listed for only part of it):
(1) GTP => 2,5-Diamino-6-(5-phospho-D-ribosylamino)pyrimidin-4(3H)-one. GTP + 4 H2O <=> Formate + 2,5-Diamino-6-(5-phospho-D-ribosylamino)pyrimidin-4(3H)-one + 2 Orthophosphate (R00425, EC 3.5.4.25). Catalysed by 3,4-dihydroxy 2-butanone 4-phosphate synthase / GTP cyclohydrolase II: PAGK_1679.
(2) 2,5-Diamino-6-(5-phospho-D-ribosylamino)pyrimidin-4(3H)-one => 5-Amino-6-(5'-phosphoribosylamino)uracil. 2,5-Diamino-6-(5-phospho-D-ribosylamino)pyrimidin-4(3H)-one + H2O <=> 5-Amino-6-(5'-phosphoribosylamino)uracil + Ammonia (R03459, EC 3.5.4.26). Catalysed by diaminohydroxyphosphoribosylaminopyrimidine deaminase / 5-amino-6-(5-phosphoribosylamino)uracil reductase: PAGK_1681.
(3) 5-Amino-6-(5'-phosphoribosylamino)uracil => 5-Amino-6-(5'-phospho-D-ribitylamino)uracil. 5-Amino-6-(5'-phospho-D-ribitylamino)uracil + NADP+ <=> 5-Amino-6-(5'-phosphoribosylamino)uracil + NADPH + H+ (R03458, EC 1.1.1.193). Catalysed by diaminohydroxyphosphoribosylaminopyrimidine deaminase / 5-amino-6-(5-phosphoribosylamino)uracil reductase: PAGK_1681.
(4) 5-Amino-6-(5'-phospho-D-ribitylamino)uracil => 5-Amino-6-(1-D-ribitylamino)uracil. Reaction R07280. No gene is listed for this step.
(5) New starting compound: D-Ribulose 5-phosphate => L-3,4-Dihydroxybutan-2-one 4-phosphate. D-Ribulose 5-phosphate <=> L-3,4-Dihydroxybutan-2-one 4-phosphate + Formate (R07281, EC 4.1.99.12). Catalysed by 3,4-dihydroxy 2-butanone 4-phosphate synthase / GTP cyclohydrolase II: PAGK_1679.
(6) 5-Amino-6-(1-D-ribitylamino)uracil + L-3,4-Dihydroxybutan-2-one 4-phosphate => 6,7-Dimethyl-8-(D-ribityl)lumazine. 5-Amino-6-(1-D-ribitylamino)uracil + L-3,4-Dihydroxybutan-2-one 4-phosphate <=> 6,7-Dimethyl-8-(D-ribityl)lumazine + 2 H2O + Orthophosphate (R04457, EC 2.5.1.78). Catalysed by 6,7-dimethyl-8-ribityllumazine synthase: PAGK_1678.
(7) 6,7-Dimethyl-8-(D-ribityl)lumazine => Riboflavin. 2 6,7-Dimethyl-8-(D-ribityl)lumazine <=> Riboflavin + 5-Amino-6-(1-D-ribitylamino)uracil (R00066, EC 2.5.1.9). Catalysed by riboflavin synthase: PAGK_1680.
(8) Riboflavin => FMN. ATP + Riboflavin <=> ADP + FMN (R00549, EC 2.7.1.26). Catalysed by riboflavin kinase / FMN adenylyltransferase: PAGK_0704; riboflavin kinase / FMN hydrolase: PAGK_0060.
(9) FMN => FAD. ATP + FMN <=> Diphosphate + FAD (R00161, EC 2.7.7.2). Catalysed by riboflavin kinase / FMN adenylyltransferase: PAGK_0704.

Further reactions:
FMN => Riboflavin. FMN + H2O <=> Riboflavin + Orthophosphate (R00548, EC 3.1.3.102). Catalysed by riboflavin kinase / FMN hydrolase: PAGK_0060.
Prenol => Dimethylallyl phosphate. Prenol + ATP <=> Dimethylallyl phosphate + ADP (R12897, EC 2.7.1.-). Catalysed by hydroxyethylthiazole kinase: PAGK_1264.

The pathway described above: Riboflavin metabolism - Cutibacterium acnes HL096PA1
KEGG pathway pach00740
Class: Metabolism > Metabolism of cofactors and vitamins
